# Cardiolipin Biosynthesis CL(i-13:0/14:0/a-21:0/i-22:0) (SMP0310632)

Organism: Mus musculus
Category: Metabolite Pathway / Metabolic

## Summary
Cardiolipin (CL) is an important component of the inner mitochondrial membrane where it constitutes about 20% of the total lipid composition. It is essential for the optimal function of numerous enzymes that are involved in mitochondrial energy metabolism (Wikipedia). Cardiolipin biosynthesis occurs mainly in the mitochondria, but there also exists an alternative synthesis route for CDP-diacylglycerol that takes place in the endoplasmic reticulum. This second route may supplement this pathway. All membrane-localized enzymes are coloured dark green in the image. First, dihydroxyacetone phosphate (or glycerone phosphate) from glycolysis is used by the cytosolic enzyme glycerol-3-phosphate dehydrogenase [NAD(+)] to synthesize sn-glycerol 3-phosphate. Second, the mitochondrial outer membrane enzyme glycerol-3-phosphate acyltransferase esterifies an acyl-group to the sn-1 position of sn-glycerol 3-phosphate to form 1-acyl-sn-glycerol 3-phosphate (lysophosphatidic acid or LPA). Third, the enzyme 1-acyl-sn-glycerol-3-phosphate acyltransferase converts LPA into phosphatidic acid (PA or 1,2-diacyl-sn-glycerol 3-phosphate) by esterifying an acyl-group to the sn-2 position of the glycerol backbone. PA is then transferred to the inner mitochondrial membrane to continue cardiolipin synthesis. Fourth, magnesium-dependent phosphatidate cytidylyltransferase catalyzes the conversion of PA into CDP-diacylglycerol. Fifth, CDP-diacylglycerol--glycerol-3-phosphate 3-phosphatidyltransferase synthesizes phosphatidylglycerophosphate (PGP). Sixth, phosphatidylglycerophosphatase and protein-tyrosine phosphatase dephosphorylates PGP to form phosphatidylglycerol (PG). Last, cardiolipin synthase catalyzes the synthesis of cardiolipin by transferring a phosphatidyl group from a second CDP-diacylglycerol to PG. It requires a divalent metal cation cofactor.

## References
PMID 3027100, PMID 3755721, PMID 3015943, PMID 1721057, PMID 16682971, PMID 16141072